Valine, leucine and isoleucine degradation in an organism or community that the file does not name
Subsystem of GapfilledCSC031 (pnnl-predictive-phenomics/concerto), a genome-scale metabolic model of an organism or community that the file does not name. It holds 11 reactions and 13 genes.
The model file names no subsystems; reactions are grouped by the subsystem or pathway that their identifiers have in BiGG, VMH, KEGG or MetaCyc, so a group may be only a fragment of its pathway.

- 2-Methylprop-2-enoyl-CoA + H2O -> (S)-3-Hydroxyisobutyryl-CoA in the cytosol. 3-hydroxyacyl-CoA dehydratase (3-hydroxyisobutyryl-CoA) (mitochondria) (EC 4.2.1.17), encoded by LFNDFJ_15440.
- 3-Methylbut-2-enoyl-CoA + ATP + Bicarbonate -> 3-Methylglutaconyl-CoA + ADP + H+ + Phosphate in the cytosol. Methylcrotonoyl-CoA carboxylase (EC 6.4.1.4), encoded by LFNDFJ_04160 and LFNDFJ_04165.
- 3-Methylglutaconyl-CoA + H2O <-> Hydroxymethylglutaryl CoA in the cytosol. Methylglutaconyl-CoA hydratase (EC 4.2.1.18), no gene assigned.
- 3-Methylbut-2-enoyl-CoA + ATP + Bicarbonate -> 3-Methylglutaconyl-CoA + ADP + Phosphate + H+ in the cytosol. MCTC_1, encoded by LFNDFJ_16225.
- 4-Methyl-2-oxopentanoate + CoA + NAD+ <-> CO2 + Isovaleryl-CoA + NADH in the cytosol. 2-oxoisovalerate dehydrogenase (acylating; 4-methyl-2-oxopentaoate) (EC 1.2.1.25), encoded by LFNDFJ_03240 or LFNDFJ_07445 or (LFNDFJ_07445 and LFNDFJ_12580).
- 3-Methyl-2-oxobutanoate + CoA + NAD+ -> CO2 + Isobutyryl-CoA + NADH in the cytosol. 2-oxoisovalerate dehydrogenase (acylating; 3-methyl-2-oxobutanoate) (EC 1.2.1.25), encoded by LFNDFJ_03240 or LFNDFJ_07445 or (LFNDFJ_07445 and LFNDFJ_12580).
- (S)-3-Methyl-2-oxopentanoate + CoA + NAD+ -> 2-Methylbutanoyl-CoA + CO2 + NADH in the cytosol. 2-oxoisovalerate dehydrogenase (acylating; 3-methyl-2-oxopentanoate) (EC 1.2.1.25), encoded by LFNDFJ_03240 or LFNDFJ_07445 or (LFNDFJ_07445 and LFNDFJ_12580).
- 2-Methylbutanoyl-CoA + FAD -> Trans-2-Methylbut-2-enoyl-CoA + FADH2 in the cytosol. 2-oxoisovalerate dehydrogenase (acylating; 3-methyl-2-oxopentanoate) (EC 1.3.99.3), no gene assigned.
- Trans-2-Methylbut-2-enoyl-CoA + H2O -> (S)-3-Hydroxy-2-methylbutyryl-CoA in the cytosol. 2 Methylprop 2 enoyl CoA  2 Methylbut 2 enoyl CoA (EC 4.2.1.17), encoded by LFNDFJ_07455 or LFNDFJ_15440.
- (S)-3-Hydroxy-2-methylbutyryl-CoA + NAD+ <-> 2-Methyl-3-acetoacetyl-CoA + H+ + NADH in the cytosol. 3 hydroxyacyl CoA dehydrogenase  2 Methylacetoacetyl CoA (EC 1.1.1.178, 1.1.1.35), encoded by LFNDFJ_12065 or LFNDFJ_15285.
- 2-Methyl-3-acetoacetyl-CoA + CoA -> Acetyl-CoA + Propanoyl-CoA in the cytosol. 2-Methylacetyl-CoA thiolase (EC 2.3.1.16, 2.3.1.9), encoded by LFNDFJ_03375 or LFNDFJ_05065 or LFNDFJ_15485.

Genes: LFNDFJ_15440, LFNDFJ_07455, LFNDFJ_12065, LFNDFJ_15285, LFNDFJ_03375, LFNDFJ_05065, LFNDFJ_15485, LFNDFJ_04160, LFNDFJ_04165, LFNDFJ_16225, LFNDFJ_03240, LFNDFJ_07445, LFNDFJ_12580